Entner-Doudoroff pathway II (non-phosphorylative) in Roseicyclus elongatus
Subsystem of Roseibacterium-elongatum (paromita98/RECONSTRUCTION-OF-GENOME-SCALE-METABOLIC-MODEL), a genome-scale metabolic model of Roseicyclus elongatus. It holds 14 reactions and 1 gene.

- 3-Phospho-D-erythronate ⇌ H2O + Phosphoenol-4-deoxy-3-tetrulosonate in the cytosol. 3-Phospho-D-erythronate hydro-lyase (EC 4.2.1.11), encoded by NZ_CP004372_1_2459200_2457929. KEGG R04206; MetaNetX MNXR108733.
- ATP + Glycerate → H+ + ADP + 2-Phospho-D-glycerate in the cytosol. ATP:(R)-glycerate 2-phosphotransferase (EC 2.7.1.165), no gene assigned. KEGG R08572; MetaNetX MNXR100329.
- 2-Phospho-D-glycerate ⇌ H2O + Phosphoenolpyruvate in the cytosol. 2-phospho-D-glycerate hydro-lyase (phosphoenolpyruvate-forming) (EC 4.2.1.11), encoded by NZ_CP004372_1_2459200_2457929. KEGG R00658; MetaNetX MNXR97932.
- H+ + ADP + Phosphoenolpyruvate → Pyruvate + ATP in the cytosol. ATP:pyruvate 2-O-phosphotransferase (EC 2.7.1.40), no gene assigned. KEGG R00200; MetaNetX MNXR103371.
- H+ + CO2 + Acetyl-CoA + 2 Reducedferredoxin ⇌ Pyruvate + CoA + 2 Oxidizedferredoxin in the cytosol. pyruvate ferredoxin oxidoreductase (EC 1.2.7.1, 1.2.7.2), no gene assigned.
- 2 H+ + Pyruvate + CoA + FMN → CO2 + Acetyl-CoA + FMNH2 in the cytosol. PDH2 (EC 1.2.7.1, 1.2.7.2), no gene assigned.
- CoA + 2-Oxobutyrate + 2 Oxidizedferredoxin → H+ + CO2 + Propionyl-CoA + 2 Reducedferredoxin in the cytosol. 2-oxobutanoate:ferredoxin 2-oxidoreductase (CoA-propionylating) (EC 1.2.7.1, 1.2.7.2), no gene assigned.
- H+ + Phosphoenolpyruvate + GDP → Pyruvate + GTP in the cytosol. GTP:pyruvate 2-O-phosphotransferase (EC 2.7.1.40), no gene assigned. KEGG R00430; MetaNetX MNXR100460.
- H+ + Phosphoenolpyruvate + CDP → Pyruvate + CTP in the cytosol. CTP:pyruvate 2-O-phosphotransferase (EC 2.7.1.40), no gene assigned. KEGG R00572; MetaNetX MNXR103373.
- H+ + UDP + Phosphoenolpyruvate → Pyruvate + UTP in the cytosol. UTP:pyruvate 2-O-phosphotransferase (EC 2.7.1.40), no gene assigned. KEGG R00659; MetaNetX MNXR103372.
- H+ + Phosphoenolpyruvate + IDP → Pyruvate + ITP in the cytosol. ITP:pyruvate 2-O-phosphotransferase (EC 2.7.1.40), no gene assigned. KEGG R00724; MetaNetX MNXR103374.
- H+ + Phosphoenolpyruvate + dADP → Pyruvate + dATP in the cytosol. dATP:pyruvate 2-O-phosphotransferase (EC 2.7.1.40), no gene assigned. KEGG R01138; MetaNetX MNXR97145.
- H+ + Phosphoenolpyruvate + dGDP → Pyruvate + dGTP in the cytosol. dGTP:pyruvate 2-O-phosphotransferase (EC 2.7.1.40), no gene assigned. KEGG R01858; MetaNetX MNXR95613.
- H+ + Phosphoenolpyruvate + NDP → Pyruvate + NTP in the cytosol. NTP:pyruvate O2-phosphotransferase (EC 2.7.1.40), no gene assigned. KEGG R02320; MetaNetX MNXR107441.